Glutamate metabolism in Lactobacillus gasseri ATCC 33323 = JCM 1131
Subsystem of Lactobacillus gasseri ATCC 33323 (idlip/cg-pipeline), a genome-scale metabolic model of Lactobacillus gasseri ATCC 33323 = JCM 1131. It holds 3 reactions and 3 genes.

1. glutamate racemase (GLUR), EC 5.1.1.3
   D-Glutamate <=> L-glutamate(1-)  (cytoplasm)
   Genes: 324831.17.peg.421

2. Glutamine Synthetase (GLNS), EC 6.3.1.2
   ATP + L-glutamate(1-) + Ammonium => ADP + L-glutamine + H+ + phosphate  (cytoplasm)
   Genes: 324831.17.peg.1372
   KEGG R00253

3. glutaminase (GLUN), EC 1.4.1.13, 1.4.7.1, 3.5.1.2, 3.5.1.38, 4.3.3.6, 6.3.4.2, 6.3.5.2, 6.3.5.4, 6.3.5.5
   L-glutamine + H2O => L-glutamate(1-) + Ammonium  (cytoplasm)
   Genes: 324831.13.peg.494
   KEGG R00256